PWY-8413 in Isoalcanivorax pacificus
Subsystem of Alcanivorax-pacificus (paromita98/RECONSTRUCTION-OF-GENOME-SCALE-METABOLIC-MODEL), a genome-scale metabolic model of Isoalcanivorax pacificus. It holds 25 reactions.

1. Phosphatidylcholine 2-acylhydrolase (rxn05965_c0), EC 3.1.1.4
   H2O + Lecithin <=> H+ + Carboxylic acid + 2-Lysolecithin  (cytosol)

2. Plasmenylethanolamine 2-acylhydrolase (rxn07256_c0), EC 3.1.1.4
   H2O + Plasmenylethanolamine <=> H+ + Carboxylic acid + 1-Alkenylglycerophosphoethanolamine  (cytosol)

3. Plasmanylcholine 2-acylhydrolase (rxn07264_c0), EC 3.1.1.4
   H2O + 1-Radyl-2-acyl-sn-glycero-3-phosphocholine <=> H+ + Carboxylic acid + 1-Alkyl-sn-glycero-3-phosphocholine  (cytosol)

4. Plasmenylcholine 2-acylhydrolase (rxn11977_c0), EC 3.1.1.4
   H2O + Plasmenylcholine <=> H+ + Carboxylic acid + 1-Alkenylglycerophosphocholine  (cytosol)

5. Plasmenylcholine 2-acylhydrolase (rxn06312_c0), EC 3.1.1.4
   H2O + Plasmenylcholine <=> H+ + 1-Alkenylglycerophosphocholine + Alkanate  (cytosol)

6. Phospholipase A2 (phosphatidate, n-C12:0) (periplasm) (rxn09144_c0), EC 3.1.1.4
   H2O + 1,2-didodecanoyl-sn-glycerol 3-phosphate => 2 H+ + ddca + 1-dodecanoyl-sn-glycerol 3-phosphate  (cytosol)

7. Phospholipase A2 (phosphatidate, n-C14:0) (periplasm) (rxn09145_c0), EC 3.1.1.4
   H2O + 1,2-ditetradecanoyl-sn-glycerol 3-phosphate => 2 H+ + Myristic acid + 1-tetradecanoyl-sn-glycerol 3-phosphate  (cytosol)

8. Phospholipase A2 (phosphatidate, n-C14:1) (periplasm) (rxn09146_c0), EC 3.1.1.4
   H2O + 1,2-ditetradec-7-enoyl-sn-glycerol 3-phosphate => H+ + 1-tetradec-7-enoyl-sn-glycerol 3-phosphate + tetradecenoate  (cytosol)

9. Phospholipase A2 (phosphatidate, n-C16:0) (periplasm) (rxn09147_c0), EC 3.1.1.4
   H2O + 1,2-dihexadecanoyl-sn-glycerol 3-phosphate => H+ + Palmitate + 1-hexadecanoyl-sn-glycerol 3-phosphate  (cytosol)

10. Phospholipase A2 (phosphatidate, n-C16:1) (periplasm) (rxn09148_c0), EC 3.1.1.4
   H2O + 1,2-dihexadec-9-enoyl-sn-glycerol 3-phosphate => H+ + 1-hexadec-9-enoyl-sn-glycerol 3-phosphate + hexadecenoate  (cytosol)

11. Phospholipase A2 (phosphatidate, n-C18:0) (periplasm) (rxn09149_c0), EC 3.1.1.4
   H2O + 1,2-dioctadecanoyl-sn-glycerol 3-phosphate => 2 H+ + 1-octadecanoyl-sn-glycerol 3-phosphate + ocdca  (cytosol)

12. Phospholipase A2 (phosphatidate, n-C18:1) (periplasm) (rxn09150_c0), EC 3.1.1.4
   H2O + 1,2-dioctadec-11-enoyl-sn-glycerol 3-phosphate => H+ + 1-octadec-11-enoyl-sn-glycerol 3-phosphate + octadecenoate  (cytosol)

13. Phospholipase A2 (phosphatidylethanolamine, n-C12:0) (periplasm) (rxn09151_c0), EC 3.1.1.4
   H2O + phosphatidylethanolamine didodecanoyl => H+ + ddca + 1-Acyl-sn-glycero-3-phosphoethanolamine dodecanoyl  (cytosol)

14. Phospholipase A2 (phosphatidylethanolamine, n-C14:0) (periplasm) (rxn09152_c0), EC 3.1.1.4
   H2O + phosphatidylethanolamine ditetradecanoyl => H+ + Myristic acid + 1-Acyl-sn-glycero-3-phosphoethanolamine tetradecanoyl  (cytosol)

15. Phospholipase A2 (phosphatidylethanolamine, n-C14:1) (periplasm) (rxn09153_c0), EC 3.1.1.4
   H2O + phosphatidylethanolamine ditetradec-7-enoyl => H+ + tetradecenoate + 1-Acyl-sn-glycero-3-phosphoethanolamine tetradec-7-enoyl  (cytosol)

16. Phospholipase A2 (phosphatidylethanolamine, n-C16:0) (periplasm) (rxn09154_c0), EC 3.1.1.4
   H2O + phosphatidylethanolamine dihexadecanoyl => H+ + Palmitate + 1-Acyl-sn-glycero-3-phosphoethanolamine hexadecanoyl  (cytosol)

17. Phospholipase A2 (phosphatidylethanolamine, n-C16:1) (periplasm) (rxn09155_c0), EC 3.1.1.4
   H2O + phosphatidylethanolamine dihexadec-9enoyl => H+ + hexadecenoate + 1-Acyl-sn-glycero-3-phosphoethanolamine hexadec-9-enoyl  (cytosol)

18. Phospholipase A2 (phosphatidylethanolamine, n-C18:1) (periplasm) (rxn09157_c0), EC 3.1.1.4
   H2O + phosphatidylethanolamine dioctadec-11-enoyl => H+ + octadecenoate + L-2-Lysophosphatidylethanolamine  (cytosol)

19. Phospholipase A2 (phosphatidylglycerol, n-C12:0) (periplasm) (rxn09158_c0), EC 3.1.1.4
   H2O + Phosphatidylglycerol didodecanoyl => H+ + ddca + 1-Acyl-sn-glycero-3-phosphoglycerol dodecanoyl  (cytosol)

20. Phospholipase A2 (phosphatidylglycerol, n-C14:0) (periplasm) (rxn09159_c0), EC 3.1.1.4
   H2O + Phosphatidylglycerol ditetradecanoyl => H+ + Myristic acid + 1-Acyl-sn-glycero-3-phosphoglycerol tetradecanoyl  (cytosol)

21. Phospholipase A2 (phosphatidylglycerol, n-C14:1) (periplasm) (rxn09160_c0), EC 3.1.1.4
   H2O + Phosphatidylglycerol ditetradec-7-enoyl => H+ + tetradecenoate + 1-Acyl-sn-glycero-3-phosphoglycerol tetradec-7-enoyl  (cytosol)

22. Phospholipase A2 (phosphatidylglycerol, n-C16:0) (periplasm) (rxn09161_c0), EC 3.1.1.4
   H2O + Phosphatidylglycerol dihexadecanoyl => H+ + Palmitate + 1-Acyl-sn-glycero-3-phosphoglycerol hexadecanoyl  (cytosol)

23. Phospholipase A2 (phosphatidylglycerol, n-C16:1) (periplasm) (rxn09162_c0), EC 3.1.1.4
   H2O + Phosphatidylglycerol dihexadec-9-enoyl => H+ + hexadecenoate + 1-Acyl-sn-glycero-3-phosphoglycerol hexadec-9-enoyl  (cytosol)

24. Phospholipase A2 (phosphatidylglycerol, n-C18:0) (periplasm) (rxn09163_c0), EC 3.1.1.4
   H2O + Phosphatidylglycerol dioctadecanoyl => H+ + ocdca + 1-Acyl-sn-glycero-3-phosphoglycerol octadecanoyl  (cytosol)

25. Phospholipase A2 (phosphatidylglycerol, n-C18:1) (periplasm) (rxn09164_c0), EC 3.1.1.4
   H2O + Phosphatidylglycerol dioctadec-11-enoyl => H+ + octadecenoate + 1-Acyl-sn-glycero-3-phosphoglycerol octadec-11-enoyl  (cytosol)